phospholipid biosynthesis CL(16:0/18:1(9Z)/16:1(9Z)/18:1(9Z)) (PW001363)

Organism: Escherichia coli K-12 MG1655
Source: ECMDB

Proteins:
1-acyl-sn-glycerol-3-phosphate acyltransferase (plsC, b3018, P26647); Acyl carrier protein (acpP, b1094, P0A6A8); CDP-diacylglycerol--glycerol-3-phosphate 3-phosphatidyltransferase (pgsA, b1912, P0ABF8); CDP-diacylglycerol--serine O-phosphatidyltransferase (pssA, b2585, P23830); Cardiolipin synthase C (clsC, b1046, P75919); Glycerol-3-phosphate acyltransferase (plsB, b4041, P0A7A7); Glycerol-3-phosphate dehydrogenase [NAD(P)+] (gpsA, b3608, P0A6S7); Phosphatidate cytidylyltransferase (cdsA, b0175, P0ABG1); Phosphatidylglycerophosphatase A (pgpA, b0418, P18200); Phosphatidylglycerophosphatase B (pgpB, b1278, P0A924); Phosphatidylserine decarboxylase proenzyme (psd, b4160, P0A8K1)

Metabolites:
CDP-DG(19:1(9Z)/18:1(9Z)); CL(16:0/18:1(9Z)/16:1(9Z)/18:1(9Z)); Carbon dioxide; Coenzyme A; Cytidine monophosphate; Cytidine triphosphate; DG(19:1(9Z)/18:1(9Z)/0:0); Dihydroxyacetone phosphate; Ethanolamine; Glycerol 3-phosphate; Hydrogen ion; L-Serine; LPA(18:1(9Z)/0:0); NADP; NADPH; Octadecenoyl-CoA (N-C18:1CoA); PE(16:0/16:1(9Z)); PG(18:1(9Z)/18:1(9Z)); PGP(18:1(9Z)/18:1(9Z)); PS(16:0/16:1(9Z)); PS(19:iso/18:1(9Z)); Phosphate; Pyrophosphate; Stearoyl-CoA; Water

Reactions of these enzymes among the pathway's metabolites:
1. Dihydroxyacetone phosphate + Hydrogen Ion + NADPH => NADP + Glycerol 3-phosphate; enzyme: Glycerol-3-phosphate dehydrogenase [NAD(P)+] (gpsA)
2. DG(19:1(9Z)/18:1(9Z)/0:0) + Hydrogen Ion + Cytidine triphosphate => Pyrophosphate + CDP-DG(19:1(9Z)/18:1(9Z)); enzyme: Phosphatidate cytidylyltransferase (cdsA)
3. CDP-DG(19:1(9Z)/18:1(9Z)) + Glycerol 3-phosphate => Hydrogen Ion + Cytidine monophosphate + PGP(18:1(9Z)/18:1(9Z)); enzyme: CDP-diacylglycerol--glycerol-3-phosphate 3-phosphatidyltransferase (pgsA)
4. PGP(18:1(9Z)/18:1(9Z)) + Water => Phosphate + PG(18:1(9Z)/18:1(9Z)); enzyme: Phosphatidylglycerophosphatase A (pgpA), Phosphatidylglycerophosphatase B (pgpB)
5. PS(16:0/16:1(9Z)) + Hydrogen Ion => Carbon dioxide + PE(16:0/16:1(9Z)); enzyme: Phosphatidylserine decarboxylase proenzyme (psd)
6. PG(18:1(9Z)/18:1(9Z)) + PE(16:0/16:1(9Z)) => Ethanolamine + CL(16:0/18:1(9Z)/16:1(9Z)/18:1(9Z)); enzyme: Cardiolipin synthase C (clsC)